One subsystem of EX_glcr_e10.0-EX_leu__L_e10.0Context_Model (extrevaro/e-merlin), a genome-scale metabolic model of Escherichia coli str. K-12 substr. MG1655: 18 reactions and 19 genes.
The model file names no subsystems; reactions are grouped by the subsystem or pathway that their identifiers have in BiGG, VMH, KEGG or MetaCyc, so a group may be only a fragment of its pathway.

1. Acetylornithine transaminase, EC 2.6.1.11
   N2-Acetyl-L-ornithine + 2-Oxoglutarate <=> N-Acetyl-L-glutamate 5-semialdehyde + L-Glutamate  (cytosol)
   Genes: astC or argD

2. Glutamate 5-kinase, EC 2.7.2.11
   ATP C10H12N5O13P3 + L-Glutamate => ADP C10H12N5O10P2 + L-Glutamate 5-phosphate  (cytosol)
   Genes: proB

3. Glutamate-5-semialdehyde dehydrogenase, EC 1.2.1.41
   L-Glutamate 5-phosphate + H+ + NADPH => L-Glutamate 5-semialdehyde + NADP+ + Phosphate  (cytosol)
   Genes: proA

4. L-glutamate 5-semialdehyde dehydratase (spontaneous)
   L-Glutamate 5-semialdehyde => 1-Pyrroline-5-carboxylate + H2O + H+  (cytosol)
   Genes: none (spontaneous)

5. 1-pyrroline-5-carboxylate dehydrogenase, EC 1.2.1.88, 1.5.1.12
   1-Pyrroline-5-carboxylate + 2 H2O + NAD+ => L-Glutamate + H+ + NADH  (cytosol)
   Genes: putA

6. Pyrroline-5-carboxylate reductase, EC 1.5.1.2
   1-Pyrroline-5-carboxylate + 2 H+ + NADPH => NADP+ + L-Proline  (cytosol)
   Genes: proC

7. Proline dehydrogenase, EC 1.5.-.-, 1.5.99.8
   FAD + L-Proline => 1-Pyrroline-5-carboxylate + FADH2 + H+  (cytosol)
   Genes: putA

8. Adenosylmethionine decarboxylase, EC 4.1.1.50
   S-Adenosyl-L-methionine + H+ => S-Adenosylmethioninamine + CO2  (cytosol)
   Genes: speD

9. Spermidine synthase, EC 2.5.1.16
   S-Adenosylmethioninamine + Putrescine => 5-Methylthioadenosine + H+ + Spermidine  (cytosol)
   Genes: speE

10. Methylthioadenosine nucleosidase, EC 3.2.2.16, 3.2.2.9
   5-Methylthioadenosine + H2O => 5-Methylthio-D-ribose + Adenine  (cytosol)
   Genes: mtn

11. Aminopeptidase (pro-gly)
   H2O + L-Prolinylglycine => Glycine + L-Proline  (cytosol)
   Genes: pepD or pepN or pepB or pepA

12. Arginine succinyltransferase, EC 2.3.1.109
   L-Arginine + Succinyl-CoA => CoA + H+ + N2-Succinyl-L-arginine  (cytosol)
   Genes: astA

13. Succinylarginine dihydrolase, EC 3.5.3.23
   2 H2O + 2 H+ + N2-Succinyl-L-arginine => CO2 + 2 Ammonium + N2-Succinyl-L-ornithine  (cytosol)
   Genes: astB

14. Succinylornithine transaminase, EC 2.6.1.81
   2-Oxoglutarate + N2-Succinyl-L-ornithine => L-Glutamate + N2-Succinyl-L-glutamate 5-semialdehyde  (cytosol)
   Genes: astC

15. Succinylglutamic semialdehyde dehydrogenase, EC 1.2.1.71
   H2O + NAD+ + N2-Succinyl-L-glutamate 5-semialdehyde => 2 H+ + NADH + N2-Succinyl-L-glutamate  (cytosol)
   Genes: astD

16. Succinylglutamate desuccinylase, EC 3.5.1.96
   H2O + N2-Succinyl-L-glutamate => L-Glutamate + Succinate  (cytosol)
   Genes: astE

17. Arginine decarboxylase, EC 4.1.1.19
   L-Arginine + H+ => Agmatine + CO2  (cytosol)
   Genes: adiA

18. Agmatinase, EC 3.5.3.11
   Agmatine + H2O => Putrescine + Urea CH4N2O  (cytosol)
   Genes: speB

Subsystem: Arginine and proline metabolism